Aminobenzoate degradation - Priestia megaterium DSM 319
KEGG pathway bmd00627
Organism: Priestia megaterium DSM 319 (Prokaryotes > Bacteria > Bacilli > Priestia)
Derived from the reference map by orthology, which does not show that the pathway is active here.
Class: Metabolism > Xenobiotics biodegradation and metabolism

[Reactions]
- Benzoyl phosphate => Benzoate. Benzoyl phosphate + H2O <=> Benzoate + Orthophosphate (R01421, EC 3.6.1.7). Catalysed by acylphosphatase: BMD_2167.
- Parathion => Paraoxon. Parathion + [Reduced NADPH---hemoprotein reductase] + Oxygen <=> Paraoxon + [Oxidized NADPH---hemoprotein reductase] + Sulfur + H2O (R05259, EC 1.14.14.1). Catalysed by cytochrome P450 / NADPH-cytochrome P450 reductase: BMD_3248.
- Phenol => 4-Hydroxybenzoate. 4-Hydroxybenzoate <=> Phenol + CO2 (R01238, EC 4.1.1.61). Catalysed by vanillate/4-hydroxybenzoate decarboxylase subunit C: ubiD (BMD_2626); flavin prenyltransferase: BMD_2627; vanillate/4-hydroxybenzoate decarboxylase subunit D: BMD_2625.
- Benzamide => Benzoate. Benzamide + H2O <=> Benzoate + Ammonia (R05590, EC 3.5.1.4). Catalysed by amidase: gatA (BMD_1044).
- 3-Hydroxy-5-oxohexanoate => 3-Hydroxy-5-oxohexanoyl-CoA. 3-Hydroxy-5-oxohexanoate + Acetyl-CoA <=> 3-Hydroxy-5-oxohexanoyl-CoA + Acetate (R07832, EC 2.8.3.8). Catalysed by acetate CoA/acetoacetate CoA-transferase alpha subunit: BMD_4029; acetate CoA/acetoacetate CoA-transferase beta subunit: BMD_4028; acetate CoA-transferase: BMD_3609.
